Cardiolipin Biosynthesis CL(a-13:0/i-13:0/i-14:0/a-17:0)[rac] (PW588262)

Organism: Bos taurus
Category: Metabolic
Propagated by homology from PW387129

Description:
Cardiolipin (CL) is an important component of the inner mitochondrial membrane where it constitutes about 20% of the total lipid composition. It is essential for the optimal function of numerous enzymes that are involved in mitochondrial energy metabolism (Wikipedia). Cardiolipin biosynthesis occurs mainly in the mitochondria, but there also exists an alternative synthesis route for CDP-diacylglycerol that takes place in the endoplasmic reticulum. This second route may supplement this pathway. All membrane-localized enzymes are coloured dark green in the image. First, dihydroxyacetone phosphate (or glycerone phosphate) from glycolysis is used by the cytosolic enzyme glycerol-3-phosphate dehydrogenase [NAD(+)] to synthesize sn-glycerol 3-phosphate. Second, the mitochondrial outer membrane enzyme glycerol-3-phosphate acyltransferase esterifies an acyl-group to the sn-1 position of sn-glycerol 3-phosphate to form 1-acyl-sn-glycerol 3-phosphate (lysophosphatidic acid or LPA). Third, the enzyme 1-acyl-sn-glycerol-3-phosphate acyltransferase converts LPA into phosphatidic acid (PA or 1,2-diacyl-sn-glycerol 3-phosphate) by esterifying an acyl-group to the sn-2 position of the glycerol backbone. PA is then transferred to the inner mitochondrial membrane to continue cardiolipin synthesis. Fourth, magnesium-dependent phosphatidate cytidylyltransferase catalyzes the conversion of PA into CDP-diacylglycerol. Fifth, CDP-diacylglycerol--glycerol-3-phosphate 3-phosphatidyltransferase synthesizes phosphatidylglycerophosphate (PGP). Sixth, phosphatidylglycerophosphatase and protein-tyrosine phosphatase dephosphorylates PGP to form phosphatidylglycerol (PG). Last, cardiolipin synthase catalyzes the synthesis of cardiolipin by transferring a phosphatidyl group from a second CDP-diacylglycerol to PG. It requires a divalent metal cation cofactor.

Reactions among these elements:
1. Dihydroxyacetone phosphate + NADH => Glycerol 3-phosphate + NAD; enzyme: Glycerol-3-phosphate dehydrogenase [NAD(+)], cytoplasmic (GPD1)
2. Anteisotridecanoyl-CoA + Glycerol 3-phosphate => Coenzyme A + LysoPA(a-13:0/0:0); enzyme: Glycerol-3-phosphate acyltransferase
3. LysoPA(a-13:0/0:0) + Isotridecanoyl-CoA => PA(a-13:0/i-13:0) + Coenzyme A; enzyme: 1-Acyl-sn-glycerol-3-phosphate acyltransferase epsilon
4. Cytidine triphosphate + PA(a-13:0/i-13:0) => Pyrophosphate + CDP-DG(a-13:0/i-13:0); enzyme: Phosphatidate cytidylyltransferase 2
5. CDP-DG(a-13:0/i-13:0) + Glycerol 3-phosphate => PGP(a-13:0/i-13:0) + Cytidine monophosphate; enzyme: CDP-diacylglycerol--glycerol-3-phosphate 3-phosphatidyltransferase, mitochondrial

Proteins:
Glycerol-3-phosphate dehydrogenase [NAD(+)], cytoplasmic (GPD1, Q5EA88); Glycerol-3-phosphate dehydrogenase [NAD(+)], cytoplasmic (GPD1, Q2HJE6); Phosphatidate cytidylyltransferase 2 (CDS2, A0JNC1); CDP-diacylglycerol--glycerol-3-phosphate 3-phosphatidyltransferase, mitochondrial (PGS1, Q2KJ28); Glycerol-3-phosphate acyltransferase; 1-Acyl-sn-glycerol-3-phosphate acyltransferase epsilon; Phosphatidylglycerophosphatase and protein-tyrosine phosphatase 1; Cardiolipin synthase

Genes in the diagram:
GPAM, AGPAT4, PTPMT1, CRLS1

Metabolites:
Anteisotridecanoyl-CoA; CDP-DG(a-13:0/i-13:0); CDP-DG(i-14:0/a-17:0); Coenzyme A; Cytidine monophosphate; Cytidine triphosphate; Dihydroxyacetone phosphate; Glycerol 3-phosphate; Hydrogen Ion; Isotridecanoyl-CoA; LysoPA(a-13:0/0:0); NAD; NADH; PA(a-13:0/i-13:0); PG(16:0/16:0); PGP(a-13:0/i-13:0); Phosphate; Pyrophosphate; Water